# Cardiolipin Biosynthesis CL(20:2(11Z,14Z)/20:3(11Z,14Z,17Z)/16:0/20:3(11Z,14Z,17Z)) (SMP0248437)

Organism: Homo sapiens
Category: Metabolite Pathway / Metabolic

## Description
Cardiolipin (CL) is an important component of the inner mitochondrial membrane where it constitutes about 20% of the total lipid composition. It is essential for the optimal function of numerous enzymes that are involved in mitochondrial energy metabolism (Wikipedia). Cardiolipin biosynthesis occurs mainly in the mitochondria, but there also exists an alternative synthesis route for CDP-diacylglycerol that takes place in the endoplasmic reticulum. This second route may supplement this pathway. All membrane-localized enzymes are coloured dark green in the image. First, dihydroxyacetone phosphate (or glycerone phosphate) from glycolysis is used by the cytosolic enzyme glycerol-3-phosphate dehydrogenase [NAD(+)] to synthesize sn-glycerol 3-phosphate. Second, the mitochondrial outer membrane enzyme glycerol-3-phosphate acyltransferase esterifies an acyl-group to the sn-1 position of sn-glycerol 3-phosphate to form 1-acyl-sn-glycerol 3-phosphate (lysophosphatidic acid or LPA). Third, the enzyme 1-acyl-sn-glycerol-3-phosphate acyltransferase converts LPA into phosphatidic acid (PA or 1,2-diacyl-sn-glycerol 3-phosphate) by esterifying an acyl-group to the sn-2 position of the glycerol backbone. PA is then transferred to the inner mitochondrial membrane to continue cardiolipin synthesis. Fourth, magnesium-dependent phosphatidate cytidylyltransferase catalyzes the conversion of PA into CDP-diacylglycerol. Fifth, CDP-diacylglycerol--glycerol-3-phosphate 3-phosphatidyltransferase synthesizes phosphatidylglycerophosphate (PGP). Sixth, phosphatidylglycerophosphatase and protein-tyrosine phosphatase dephosphorylates PGP to form phosphatidylglycerol (PG). Last, cardiolipin synthase catalyzes the synthesis of cardiolipin by transferring a phosphatidyl group from a second CDP-diacylglycerol to PG. It requires a divalent metal cation cofactor.

## Reactions among these elements
1. Dihydroxyacetone phosphate + NADH => Glycerol 3-phosphate + NAD; enzyme: Glycerol-3-phosphate dehydrogenase [NAD(+)], cytoplasmic (GPD1)
2. Eicosadienoyl-CoA + Glycerol 3-phosphate => Coenzyme A + LysoPA(20:2(11Z,14Z)/0:0); enzyme: Glycerol-3-phosphate acyltransferase (GPAM)

## Proteins
Glycerol-3-phosphate dehydrogenase [NAD(+)], cytoplasmic (GPD1, P21695); 1-Acyl-sn-glycerol-3-phosphate acyltransferase epsilon (AGPAT5, Q9NUQ2); Phosphatidate cytidylyltransferase 2 (CDS2, O95674); CDP-diacylglycerol--glycerol-3-phosphate 3-phosphatidyltransferase, mitochondrial (PGS1, Q32NB8); Phosphatidylglycerophosphatase and protein-tyrosine phosphatase 1 (PTPMT1, Q8WUK0); Cardiolipin synthase (CRLS1, Q9UJA2); Glycerol-3-phosphate acyltransferase

## Genes in the diagram
GPAM

## Metabolites
Coenzyme A; Cytidine monophosphate; Cytidine triphosphate; Dihydroxyacetone phosphate; Eicosadienoyl-CoA; Eicosatrienoyl-CoA; Glycerol 3-phosphate; Hydrogen Ion; LysoPA(20:2(11Z,14Z)/0:0); NAD; NADH; PG(16:0/16:0); Phosphate; Pyrophosphate; Water

## References
PMID 16678169, PMID 21173190, PMID 22409430, PMID 18238778, PMID 24549054, PMID 7772607, PMID 14702039, PMID 17974005